One subsystem of Path2Models BMID000000142244, a genome-scale metabolic model of Bacillus amyloliquefaciens subsp. plantarum UCMB5036: 23 reactions and 23 genes.
The model assigns no subsystems; reactions are grouped by the KEGG pathway of their KEGG reaction, so a group may be only a fragment of its pathway. Arrows are two-way because the pipeline did not curate directions.

1. alpha-D-Glucose 6-phosphate ketol-isomerase, EC 5.3.1.9
   beta-D-fructofuranose 6-phosphate(2-) ⇌ alpha-D-glucose 6-phosphate(2-)  (intracellular)
   Genes: BAM5036_2756

2. alpha-D-Glucose 1-phosphate 1,6-phosphomutase, EC 5.4.2.10, 5.4.2.2, 5.4.2.5, 5.4.2.6, 5.4.2.8
   alpha-D-glucose 6-phosphate(2-) ⇌ alpha-D-glucose 1-phosphate(2-)  (intracellular)
   Genes: BAM5036_0859

3. UTP:alpha-D-glucose-1-phosphate uridylyltransferase, EC 2.7.7.9
   H(+) + diphosphate(3-) + UDP-D-glucose(2-) ⇌ H(+) + UTP (3-) + alpha-D-glucose 1-phosphate(2-)  (intracellular)
   Genes: BAM5036_1768 or BAM5036_3205

4. CTP:alpha-D-glucose-1-phosphate cytidylyltransferase, EC 2.7.7.33
   H(+) + diphosphate(3-) + CDP-D-glucose(2-) ⇌ H(+) + CTP(3-) + alpha-D-glucose 1-phosphate(2-)  (intracellular)
   Genes: BAM5036_0665

5. ATP:alpha-D-glucose 6-phosphotransferase, EC 2.7.1.1, 2.7.1.2
   H(+) + alpha-D-glucose 6-phosphate(2-) + ADP ⇌ ATP + alpha-D-glucose  (intracellular)
   Genes: BAM5036_2239

6. sucrose alpha-glucohydrolase, EC 3.2.1.20, 3.2.1.21, 3.2.1.22, 3.2.1.26, 3.2.1.48
   sucrose + H2O ⇌ beta-D-fructofuranose + alpha-D-glucose  (intracellular)
   Genes: BAM5036_2748 or BAM5036_3094 or BAM5036_3451

7. maltose glucohydrolase, EC 3.2.1.20
   maltose + H2O ⇌ 2 alpha-D-glucose  (intracellular)
   Genes: BAM5036_2748

8. 1,4-alpha-D-Glucan glucohydrolase, EC 3.2.1.10, 3.2.1.3
   starch + H2O ⇌ starch + alpha-D-glucose  (intracellular)
   Genes: BAM5036_0269

9. 1,4-alpha-D-Glucan glucanohydrolase, EC 3.2.1.1
   starch ⇌ starch + H2O  (intracellular)
   Genes: BAM5036_0287

10. Isomaltose 6-alpha-D-glucanohydrolase, EC 3.2.1.10, 3.2.1.21
   H2O + isomaltose ⇌ D-glucopyranose + alpha-D-glucose  (intracellular)
   Genes: BAM5036_0269

11. alpha-D-Glucose 6-phosphate phosphohydrolase, EC 3.1.3.9
   H2O + alpha-D-glucose 6-phosphate(2-) ⇌ phosphate + alpha-D-glucose  (intracellular)
   Genes: BAM5036_2239

12. alpha,alpha-Trehalose-6-phosphate phosphoglucohydrolase, EC 3.2.1.122, 3.2.1.93
   H2O + alpha,alpha-trehalose 6-phosphate(2-) ⇌ D-glucopyranose + beta-D-glucose 6-phosphate(2-)  (intracellular)
   Genes: BAM5036_0747 or BAM5036_0709

13. Maltose-6'-phosphate 6-phosphoglucohydrolase, EC 3.2.1.122
   H2O + maltose 6'-phosphate(2-) ⇌ D-glucopyranose + beta-D-glucose 6-phosphate(2-)  (intracellular)
   Genes: BAM5036_0747

14. Sucrose:2,1-beta-D-fructan 1-beta-D-fructosyltransferase, EC 2.4.1.10
   sucrose + Levan ⇌ D-glucopyranose + Levan  (intracellular)
   Genes: BAM5036_3682

15. 2,6-beta-D-Fructan fructanohydrolase, EC 3.2.1.65
   H2O + Levan ⇌ Levan  (intracellular)
   Genes: BAM5036_3683

16. 1,4-alpha-D-Glucan:1,4-alpha-D-glucan 4-alpha-D-glycosyltransferase, EC 2.4.1.25
   maltose ⇌ D-glucopyranose + linear maltodextrin  (intracellular)
   Genes: BAM5036_2748

17. ATP:D-fructose 6-phosphotransferase, EC 2.7.1.1, 2.7.1.4
   H(+) + ADP + beta-D-fructofuranose 6-phosphate(2-) ⇌ beta-D-fructofuranose + ATP  (intracellular)
   Genes: BAM5036_0576 or BAM5036_3511

18. Sucrose 6-phosphate fructohydrolase, EC 3.2.1.26, 3.2.1.-
   H2O + Sucrose 6-phosphate ⇌ beta-D-fructofuranose + alpha-D-glucose 6-phosphate(2-)  (intracellular)
   Genes: BAM5036_3094 or BAM5036_3451

19. UDP-glucose:NAD+ 6-oxidoreductase, EC 1.1.1.22
   H2O + UDP-D-glucose(2-) + 2 NAD(+) ⇌ 3 H(+) + 2 NADH(2-) + UDP-alpha-D-glucuronate(3-)  (intracellular)
   Genes: BAM5036_3195 or BAM5036_3271

20. R02780, EC 2.7.1.69
   2 H(+) + alpha,alpha-trehalose 6-phosphate(2-) + Protein histidine ⇌ alpha,alpha-trehalose + Protein N(pi)-phospho-L-histidine  (intracellular)
   Genes: BAM5036_0708 or BAM5036_1965

21. Protein-N(pai)-phosphohistidine:sugar N(pai)-phosphotransferase, EC 2.7.1.69
   2 H(+) + maltose 6'-phosphate(2-) + Protein histidine ⇌ maltose + Protein N(pi)-phospho-L-histidine  (intracellular)
   Genes: BAM5036_1965

22. D-xylose xylohydrolase, EC 3.2.1.37
   H2O + 1,4-beta-D-Xylan ⇌ D-xylose + 1,4-beta-D-Xylan  (intracellular)
   Genes: BAM5036_1679

23. 1,4-(1,3;1,4)-beta-D-Glucan 4-glucanohydrolase, EC 3.2.1.4, 3.2.1.91
   H2O + Cellulose ⇌ cellobiose + Cellulose  (intracellular)
   Genes: BAM5036_1746

Genes: BAM5036_2756, BAM5036_0859, BAM5036_2239, BAM5036_1768, BAM5036_3205, BAM5036_3195, BAM5036_3271, BAM5036_0576, BAM5036_3511, BAM5036_0747, BAM5036_0709, BAM5036_1679, BAM5036_3094, BAM5036_3451, BAM5036_2748, BAM5036_1746, BAM5036_0665, BAM5036_0287, BAM5036_3682, BAM5036_3683, BAM5036_0269, BAM5036_0708, BAM5036_1965

Subsystem: Starch and sucrose metabolism